One subsystem of Path2Models BMID000000142513, a genome-scale metabolic model of Acinetobacter baumannii MDR-TJ: 28 reactions and 23 genes.
The model assigns no subsystems; reactions are grouped by the KEGG pathway of their KEGG reaction, so a group may be only a fragment of its pathway. Arrows are two-way because the pipeline did not curate directions.

reaction | equation | compartment | EC | gene rule | PMID
L-serine hydro-lyase [adding 1-C-(indol-3-yl)glycerol 3-phosphate; L-tryptophan and glyceraldehyde-3-phosphate-forming] | H2O + D-glyceraldehyde 3-phosphate + L-tryptophan zwitterion <-> L-serine + (1S,2R)-1-C-(indol-3-yl)glycerol 3-phosphate(2-) | intracellular | 4.2.1.20 | ABTJ_00583 or ABTJ_00588 or ABTJ_01980 | -
(1S,2R)-1-C-(indol-3-yl)glycerol 3-phosphate D-glyceraldehyde-3-phosphate-lyase | indole + D-glyceraldehyde 3-phosphate <-> (1S,2R)-1-C-(indol-3-yl)glycerol 3-phosphate(2-) | intracellular | 4.1.2.8, 4.2.1.20 | ABTJ_00588 | -
1-(2-Carboxyphenylamino)-1-deoxy-D-ribulose-5-phosphate carboxy-lyase(cyclizing) | H(+) + 1-(2-carboxylatophenylamino)-1-deoxy-D-ribulose 5-phosphate(3-) <-> CO(2) + H2O + (1S,2R)-1-C-(indol-3-yl)glycerol 3-phosphate(2-) | intracellular | 4.1.1.48 | ABTJ_01157 | -
prephenate hydro-lyase (decarboxylating; phenylpyruvate-forming) | H(+) + prephenate <-> CO(2) + H2O + keto-phenylpyruvate | intracellular | 1.3.1.12, 4.2.1.51, 4.2.1.91 | ABTJ_01243 | -
L-arogenate hydro-lyase (decarboxylating; L-phenylalanine-forming) | H(+) + L-arogenate(1-) <-> CO(2) + H2O + L-phenylalanine | intracellular | 4.2.1.51, 4.2.1.91 | ABTJ_01243 | -
L-Phenylalanine:2-oxoglutarate aminotransferase | 2-oxoglutarate + L-phenylalanine <-> keto-phenylpyruvate + L-glutamate | intracellular | 2.6.1.1, 2.6.1.24, 2.6.1.42, 2.6.1.5, 2.6.1.57, 2.6.1.58, 2.6.1.60, 2.6.1.7, 2.6.1.9 | ABTJ_03738 or ABTJ_03145 or ABTJ_00929 | -
L-tyrosine:2-oxoglutarate aminotransferase | 2-oxoglutarate + L-tyrosine zwitterion <-> 3-(4-hydroxyphenyl)pyruvate + L-glutamate | intracellular | 2.6.1.1, 2.6.1.5, 2.6.1.57, 2.6.1.9 | ABTJ_00929 or ABTJ_03145 or ABTJ_03738 | -
L-Tyrosine:oxygen oxidoreductase (deaminating) | H(+) + H2O + dioxygen + L-tyrosine zwitterion <-> H(+) + NH4(+) + 3-(4-hydroxyphenyl)pyruvate + hydrogen peroxide | intracellular | 1.4.3.2 | ABTJ_00929 or ABTJ_03145 or ABTJ_03738 | -
L-tyrosine:pyruvate aminotransferase | pyruvate + L-tyrosine zwitterion <-> 3-(4-hydroxyphenyl)pyruvate + L-alanine zwitterion | intracellular | 2.6.1.58 | ABTJ_00929 or ABTJ_03145 or ABTJ_03738 | -
L-phenylalanine:pyruvate aminotransferase | pyruvate + L-phenylalanine <-> keto-phenylpyruvate + L-alanine zwitterion | intracellular | 2.6.1.58 | ABTJ_00929 or ABTJ_03145 or ABTJ_03738 | -
L-phenylalanine:NAD+ oxidoreductase (deaminating) | H2O + NAD(+) + L-phenylalanine <-> H(+) + NADH(2-) + NH4(+) + keto-phenylpyruvate | intracellular | 1.4.1.20, 1.4.1.9 | ABTJ_00929 or ABTJ_03145 or ABTJ_03738 | -
shikimate:NAD+ 3-oxidoreductase | H(+) + NADH(2-) + 3-Dehydroshikimate <-> shikimate + NAD(+) | intracellular | 1.1.1.-, 1.1.1.25, 1.1.1.282 | ABTJ_00382 or ABTJ_01718 or ABTJ_03085 | -
ATP:shikimate 3-phosphotransferase | H(+) + 3-phosphoshikimate + ADP <-> ATP + shikimate | intracellular | 2.7.1.71 | ABTJ_00303 | -
Shikimate:NADP+ 3-oxidoreductase | H(+) + NADPH + 3-Dehydroshikimate <-> NADP(+) + shikimate | intracellular | 1.1.1.25, 1.1.1.282 | ABTJ_00382 or ABTJ_01718 or ABTJ_03085 | -
Shikimate:pyrroloquinoline-quinone 3-oxidoreductase | 3-Dehydroshikimate + pyrroloquinoline quinol(3-) <-> pyrroloquinoline quinone + shikimate | intracellular | 1.1.5.8, 1.1.99.25 | ABTJ_01718 or ABTJ_03085 or ABTJ_00382 | -
Quinate:pyrroloquinoline-quinone 3-oxidoreductase | (-)-quinate + pyrroloquinoline quinone <-> (-)-3-dehydroquinate + pyrroloquinoline quinol(3-) | intracellular | 1.1.5.8, 1.1.99.25 | ABTJ_01718 or ABTJ_03085 | -
3-Dehydroquinate hydro-lyase | H2O + 3-Dehydroshikimate <-> (-)-3-dehydroquinate | intracellular | 4.2.1.10 | ABTJ_01575 or ABTJ_01715 | -
2-Dehydro-3-deoxy-D-arabino-heptonate 7-phosphate phosphate-lyase (cyclyzing) | (-)-3-dehydroquinate + phosphate <-> 7-phospho-2-dehydro-3-deoxy-D-arabino-heptonate | intracellular | 4.2.3.4, 4.6.1.3 | ABTJ_00304 | -
Phosphoenolpyruvate:D-erythrose-4-phosphate C-(1-carboxyvinyl)transferase (phosphate hydrolysing, 2-carboxy-2-oxoethyl-forming) | H2O + D-erythrose 4-phosphate(2-) + phosphoenolpyruvate <-> 7-phospho-2-dehydro-3-deoxy-D-arabino-heptonate + phosphate | intracellular | 2.5.1.54, 4.1.2.15 | ABTJ_01691 or ABTJ_02016 | -
chorismate pyruvate-lyase (amino-accepting; anthranilate-forming) | H(+) + anthranilate + H2O + pyruvate <-> NH4(+) + chorismate(2-) | intracellular | 4.1.3.27 | ABTJ_01161 or ABTJ_03501 | -
5-O-(1-Carboxyvinyl)-3-phosphoshikimate phosphate-lyase (chorismate-forming) | chorismate(2-) + phosphate <-> 5-O-(1-carboxylatovinyl)-3-phosphonatoshikimate | intracellular | 4.2.3.5 | ABTJ_01978 | -
Chorismate pyruvate-lyase (amino-accepting) | H(+) + anthranilate + pyruvate + L-glutamate <-> chorismate(2-) + L-glutamine zwitterion | intracellular | 4.1.3.27 | ABTJ_01161 or ABTJ_03501 | -
Chorismate pyruvatemutase | chorismate(2-) <-> prephenate | intracellular | 5.4.99.5 | ABTJ_01243 or ABTJ_01456 | -
L-arogenate:2-oxoglutarate aminotransferase | oxaloacetate + L-arogenate(1-) <-> L-aspartate(1-) + prephenate | intracellular | 2.6.1.57, 2.6.1.78 | ABTJ_03738 | -
L-Phenylalanine:oxygen oxidoreductase (deaminating) | H2O + dioxygen + L-phenylalanine <-> NH4(+) + keto-phenylpyruvate + hydrogen peroxide | intracellular | 1.4.3.2 | ABTJ_00929 or ABTJ_03145 or ABTJ_03738 | -
L-serine hydro-lyase (adding indole; L-tryptophan-forming) | H2O + L-tryptophan zwitterion <-> indole + L-serine | intracellular | 4.2.1.122, 4.2.1.20 | ABTJ_00583 or ABTJ_01980 or ABTJ_00588 | -
N-(5-Phospho-D-ribosyl)anthranilate:pyrophosphate phosphoribosyl-transferase | anthranilate + 5-phosphoribosyl diphosphate <-> diphosphate(3-) + N-(5-phosphonato-beta-D-ribosyl)anthranilate | intracellular | 2.4.2.18 | ABTJ_01158 | -
N-(5-Phospho-beta-D-ribosyl)anthranilate ketol-isomerase | N-(5-phosphonato-beta-D-ribosyl)anthranilate <-> 1-(2-carboxylatophenylamino)-1-deoxy-D-ribulose 5-phosphate(3-) | intracellular | 5.3.1.24 | ABTJ_00582 | -

Genes: ABTJ_00583, ABTJ_00588, ABTJ_01980, ABTJ_00929, ABTJ_03145, ABTJ_03738, ABTJ_01691, ABTJ_02016, ABTJ_01978, ABTJ_01157, ABTJ_00582, ABTJ_01158, ABTJ_01161, ABTJ_03501, ABTJ_01243, ABTJ_01456, ABTJ_00303, ABTJ_00382, ABTJ_01718, ABTJ_03085, ABTJ_01575, ABTJ_01715, ABTJ_00304

Subsystem: Phenylalanine, tyrosine and tryptophan biosynthesis